One subsystem of reduced_model_S20 (LewisLabUCSD/iCHO3K), a genome-scale metabolic model of an organism or community that the file does not name: 3 reactions and 2 genes.

1. hydrogen-peroxide:hydrogen-peroxide oxidoreductase EC:1.11.1.6, EC 1.11.1.21
   2 hydrogen peroxide -> 2 h2o + o2  (cytosol)
   Genes: Cat

2. catalase, EC 1.11.1.21, 1.11.1.6
   2 hydrogen peroxide -> 2 h2o + o2  (mitochondrion)
   Genes: Cat

3. superoxide dismutase, EC 1.15.1.1
   2 proton + 2 superoxide anion -> o2 + hydrogen peroxide  (mitochondrion)
   Genes: Sod2

Genes: Cat, Sod2

Subsystem: ROS DETOXIFICATION